One subsystem of Path2Models BMID000000140458, a genome-scale metabolic model of Pseudomonas putida S16: 10 reactions and 2 genes.
The model assigns no subsystems; reactions are grouped by the KEGG pathway of their KEGG reaction, so a group may be only a fragment of its pathway. Arrows are two-way because the pipeline did not curate directions.

reaction | equation | compartment | EC | gene rule | PMID
alpha-cryptoxanthin,NADH:oxygen 3-oxidoreductase | H2O + lutein + NAD(+) <=> H(+) + NADH(2-) + alpha-cryptoxanthin + dioxygen | intracellular | 1.14.13.129 | PPS_2732 | -
echinenone,NADH:oxygen 3'-oxidoreductase | H2O + 3'-hydroxyechinenone + NAD(+) <=> H(+) + NADH(2-) + echinenone + dioxygen | intracellular | 1.14.13.129 | PPS_2732 | -
echinenone,NADH:oxygen 3-oxidoreductase | H2O + 3-hydroxyechinenone + NAD(+) <=> H(+) + NADH(2-) + echinenone + dioxygen | intracellular | 1.14.13.129 | PPS_2732 | -
canthaxanthin,NADH:oxygen 3-oxidoreductase | H2O + adonirubin + NAD(+) <=> H(+) + NADH(2-) + canthaxanthin + dioxygen | intracellular | 1.14.13.129 | PPS_2732 | -
phoenicoxanthin,NADH:oxygen 3'-oxidoreductase | H2O + astaxanthin + NAD(+) <=> H(+) + NADH(2-) + adonirubin + dioxygen | intracellular | 1.14.13.129 | PPS_2732 | -
3'-hydroxyechinenone,NADH:oxygen 3-oxidoreductase | H2O + adonixanthin + NAD(+) <=> H(+) + NADH(2-) + 3'-hydroxyechinenone + dioxygen | intracellular | 1.14.13.129 | PPS_2732 | -
3-hydroxyechinenone,NADH:oxygen 3'-oxidoreductase | H2O + adonixanthin + NAD(+) <=> H(+) + NADH(2-) + dioxygen + 3-hydroxyechinenone | intracellular | 1.14.13.129 | PPS_2732 | -
beta-cryptoxanthin,NADH:oxygen 3'-oxidoreductase | H2O + zeaxanthin + NAD(+) <=> H(+) + NADH(2-) + beta-cryptoxanthin + dioxygen | intracellular | 1.14.13.129 | PPS_2732 or MetaCyc_GH0R_2694_MONOMER | -
beta-carotene,NADH:oxygen 3-oxidoreductase | beta-cryptoxanthin + H2O + NAD(+) <=> H(+) + NADH(2-) + dioxygen + all-trans-beta-carotene | intracellular | 1.14.13.129 | PPS_2732 or MetaCyc_GH0R_2694_MONOMER | -
alpha-carotene,NADH:oxygen 3-oxidoreductase | H2O + NAD(+) + zeinoxanthin <=> H(+) + NADH(2-) + alpha-carotene + dioxygen | intracellular | 1.14.13.129 | PPS_2732 | -

Genes: PPS_2732, MetaCyc_GH0R_2694_MONOMER

Subsystem: Carotenoid biosynthesis